A KEGG organism pathway
Organism: Sphingobium amiense (Prokaryotes > Bacteria > Alphaproteobacteria > Sphingobium) (part 1 of 8)
Projected from a reference pathway through KEGG orthologs, so not all of it need apply to this organism.

Reaction sequence 1
1. Acetyl-[acyl-carrier protein] + Malonyl-[acyl-carrier protein] <=> Acetoacetyl-[acp]. Acetyl-[acyl-carrier protein] + Malonyl-[acyl-carrier protein] <=> Acetoacetyl-[acp] + CO2 + Acyl-carrier protein (R04355, EC 2.3.1.179). Catalysed by 3-oxoacyl-[acyl-carrier-protein] synthase II: SAMIE_1004390.
2. Acetoacetyl-[acp] <=> (3R)-3-Hydroxybutanoyl-[acyl-carrier protein]. (3R)-3-Hydroxybutanoyl-[acyl-carrier protein] + NADP+ <=> Acetoacetyl-[acp] + NADPH + H+ (R04533, EC 1.1.1.100). Catalysed by 3-oxoacyl-[acyl-carrier protein] reductase: SAMIE_1004370, SAMIE_1004500, SAMIE_1017100, SAMIE_1018970, SAMIE_1031520.
3. (3R)-3-Hydroxybutanoyl-[acyl-carrier protein] <=> But-2-enoyl-[acyl-carrier protein]. (3R)-3-Hydroxybutanoyl-[acyl-carrier protein] <=> But-2-enoyl-[acyl-carrier protein] + H2O (R04428, EC 4.2.1.59). Catalysed by 3-hydroxyacyl-[acyl-carrier-protein] dehydratase: SAMIE_1009610.
4. But-2-enoyl-[acyl-carrier protein] <=> Butyryl-[acp]. Butyryl-[acp] + NAD+ <=> But-2-enoyl-[acyl-carrier protein] + NADH + H+ (R04429, EC 1.3.1.9). Catalysed by enoyl-[acyl-carrier protein] reductase I: SAMIE_1001360, SAMIE_1035790, SAMIE_3001030; enoyl-[acyl-carrier protein] reductase II: SAMIE_1022010. Alternatively: Butyryl-[acp] + NADP+ <=> But-2-enoyl-[acyl-carrier protein] + NADPH + H+ (R04430, EC 1.3.1.10). Catalysed by enoyl-[acyl-carrier protein] reductase I: SAMIE_1001360, SAMIE_1035790, SAMIE_3001030.
5. Butyryl-[acp] + Malonyl-[acyl-carrier protein] <=> 3-Oxohexanoyl-[acp]. Butyryl-[acp] + Malonyl-[acyl-carrier protein] <=> 3-Oxohexanoyl-[acp] + CO2 + Acyl-carrier protein (R04952, EC 2.3.1.179). Catalysed by 3-oxoacyl-[acyl-carrier-protein] synthase II: SAMIE_1004390.
6. 3-Oxohexanoyl-[acp] <=> (3R)-3-Hydroxyhexanoyl-[acyl-carrier protein]. (3R)-3-Hydroxyhexanoyl-[acyl-carrier protein] + NADP+ <=> 3-Oxohexanoyl-[acp] + NADPH + H+ (R04953, EC 1.1.1.100). Catalysed by 3-oxoacyl-[acyl-carrier protein] reductase: SAMIE_1004370, SAMIE_1004500, SAMIE_1017100, SAMIE_1018970, SAMIE_1031520.
7. (3R)-3-Hydroxyhexanoyl-[acyl-carrier protein] <=> trans-Hex-2-enoyl-[acp]. (3R)-3-Hydroxyhexanoyl-[acyl-carrier protein] <=> trans-Hex-2-enoyl-[acp] + H2O (R04954, EC 4.2.1.59). Catalysed by 3-hydroxyacyl-[acyl-carrier-protein] dehydratase: SAMIE_1009610.
8. trans-Hex-2-enoyl-[acp] <=> Hexanoyl-[acp]. Hexanoyl-[acp] + NAD+ <=> trans-Hex-2-enoyl-[acp] + NADH + H+ (R04955, EC 1.3.1.9). Catalysed by enoyl-[acyl-carrier protein] reductase I: SAMIE_1001360, SAMIE_1035790, SAMIE_3001030; enoyl-[acyl-carrier protein] reductase II: SAMIE_1022010. Alternatively: Hexanoyl-[acp] + NADP+ <=> trans-Hex-2-enoyl-[acp] + NADPH + H+ (R04956, EC 1.3.1.10). Catalysed by enoyl-[acyl-carrier protein] reductase I: SAMIE_1001360, SAMIE_1035790, SAMIE_3001030.
9. Hexanoyl-[acp] + Malonyl-[acyl-carrier protein] <=> 3-Oxooctanoyl-[acp]. Hexanoyl-[acp] + Malonyl-[acyl-carrier protein] <=> 3-Oxooctanoyl-[acp] + CO2 + Acyl-carrier protein (R04957, EC 2.3.1.179). Catalysed by 3-oxoacyl-[acyl-carrier-protein] synthase II: SAMIE_1004390.
10. 3-Oxooctanoyl-[acp] <=> (3R)-3-Hydroxyoctanoyl-[acyl-carrier protein]. (3R)-3-Hydroxyoctanoyl-[acyl-carrier protein] + NADP+ <=> 3-Oxooctanoyl-[acp] + NADPH + H+ (R04536, EC 1.1.1.100). Catalysed by 3-oxoacyl-[acyl-carrier protein] reductase: SAMIE_1004370, SAMIE_1004500, SAMIE_1017100, SAMIE_1018970, SAMIE_1031520.
11. (3R)-3-Hydroxyoctanoyl-[acyl-carrier protein] <=> trans-Oct-2-enoyl-[acp]. (3R)-3-Hydroxyoctanoyl-[acyl-carrier protein] <=> trans-Oct-2-enoyl-[acp] + H2O (R04537, EC 4.2.1.59). Catalysed by 3-hydroxyacyl-[acyl-carrier-protein] dehydratase: SAMIE_1009610.
12. trans-Oct-2-enoyl-[acp] <=> Octanoyl-[acp]. Octanoyl-[acp] + NAD+ <=> trans-Oct-2-enoyl-[acp] + NADH + H+ (R04958, EC 1.3.1.9). Catalysed by enoyl-[acyl-carrier protein] reductase I: SAMIE_1001360, SAMIE_1035790, SAMIE_3001030; enoyl-[acyl-carrier protein] reductase II: SAMIE_1022010. Alternatively: Octanoyl-[acp] + NADP+ <=> trans-Oct-2-enoyl-[acp] + NADPH + H+ (R04959, EC 1.3.1.10). Catalysed by enoyl-[acyl-carrier protein] reductase I: SAMIE_1001360, SAMIE_1035790, SAMIE_3001030.
13. Octanoyl-[acp] + Malonyl-[acyl-carrier protein] <=> 3-Oxodecanoyl-[acp]. Octanoyl-[acp] + Malonyl-[acyl-carrier protein] <=> 3-Oxodecanoyl-[acp] + CO2 + Acyl-carrier protein (R04960, EC 2.3.1.179). Catalysed by 3-oxoacyl-[acyl-carrier-protein] synthase II: SAMIE_1004390.
14. 3-Oxodecanoyl-[acp] <=> (3R)-3-Hydroxydecanoyl-[acyl-carrier protein]. (3R)-3-Hydroxydecanoyl-[acyl-carrier protein] + NADP+ <=> 3-Oxodecanoyl-[acp] + NADPH (R04534, EC 1.1.1.100). Catalysed by 3-oxoacyl-[acyl-carrier protein] reductase: SAMIE_1004370, SAMIE_1004500, SAMIE_1017100, SAMIE_1018970, SAMIE_1031520.
15. (3R)-3-Hydroxydecanoyl-[acyl-carrier protein] <=> trans-Dec-2-enoyl-[acp]. (3R)-3-Hydroxydecanoyl-[acyl-carrier protein] <=> trans-Dec-2-enoyl-[acp] + H2O (R04535, EC 4.2.1.59). Catalysed by 3-hydroxyacyl-[acyl-carrier-protein] dehydratase: SAMIE_1009610.
16. trans-Dec-2-enoyl-[acp] <=> Decanoyl-[acp]. Decanoyl-[acp] + NAD+ <=> trans-Dec-2-enoyl-[acp] + NADH + H+ (R04961, EC 1.3.1.9). Catalysed by enoyl-[acyl-carrier protein] reductase I: SAMIE_1001360, SAMIE_1035790, SAMIE_3001030; enoyl-[acyl-carrier protein] reductase II: SAMIE_1022010. Alternatively: Decanoyl-[acp] + NADP+ <=> trans-Dec-2-enoyl-[acp] + NADPH + H+ (R04962, EC 1.3.1.10). Catalysed by enoyl-[acyl-carrier protein] reductase I: SAMIE_1001360, SAMIE_1035790, SAMIE_3001030.
17. Decanoyl-[acp] + Malonyl-[acyl-carrier protein] <=> 3-Oxododecanoyl-[acp]. Decanoyl-[acp] + Malonyl-[acyl-carrier protein] <=> 3-Oxododecanoyl-[acp] + CO2 + Acyl-carrier protein (R04963, EC 2.3.1.179). Catalysed by 3-oxoacyl-[acyl-carrier-protein] synthase II: SAMIE_1004390.
18. 3-Oxododecanoyl-[acp] <=> (3R)-3-Hydroxydodecanoyl-[acyl-carrier protein]. (3R)-3-Hydroxydodecanoyl-[acyl-carrier protein] + NADP+ <=> 3-Oxododecanoyl-[acp] + NADPH + H+ (R04964, EC 1.1.1.100). Catalysed by 3-oxoacyl-[acyl-carrier protein] reductase: SAMIE_1004370, SAMIE_1004500, SAMIE_1017100, SAMIE_1018970, SAMIE_1031520.
19. (3R)-3-Hydroxydodecanoyl-[acyl-carrier protein] <=> trans-Dodec-2-enoyl-[acp]. (3R)-3-Hydroxydodecanoyl-[acyl-carrier protein] <=> trans-Dodec-2-enoyl-[acp] + H2O (R04965, EC 4.2.1.59). Catalysed by 3-hydroxyacyl-[acyl-carrier-protein] dehydratase: SAMIE_1009610.
20. trans-Dodec-2-enoyl-[acp] <=> Dodecanoyl-[acyl-carrier protein]. Dodecanoyl-[acyl-carrier protein] + NAD+ <=> trans-Dodec-2-enoyl-[acp] + NADH + H+ (R04724, EC 1.3.1.9). Catalysed by enoyl-[acyl-carrier protein] reductase I: SAMIE_1001360, SAMIE_1035790, SAMIE_3001030; enoyl-[acyl-carrier protein] reductase II: SAMIE_1022010. Alternatively: Dodecanoyl-[acyl-carrier protein] + NADP+ <=> trans-Dodec-2-enoyl-[acp] + NADPH + H+ (R04725, EC 1.3.1.10). Catalysed by enoyl-[acyl-carrier protein] reductase I: SAMIE_1001360, SAMIE_1035790, SAMIE_3001030.
21. Dodecanoyl-[acyl-carrier protein] + Malonyl-[acyl-carrier protein] <=> 3-Oxotetradecanoyl-[acp]. Dodecanoyl-[acyl-carrier protein] + Malonyl-[acyl-carrier protein] <=> 3-Oxotetradecanoyl-[acp] + CO2 + Acyl-carrier protein (R04726, EC 2.3.1.179). Catalysed by 3-oxoacyl-[acyl-carrier-protein] synthase II: SAMIE_1004390.
22. 3-Oxotetradecanoyl-[acp] <=> (3R)-3-Hydroxytetradecanoyl-[acyl-carrier protein]. (3R)-3-Hydroxytetradecanoyl-[acyl-carrier protein] + NADP+ <=> 3-Oxotetradecanoyl-[acp] + NADPH + H+ (R04566, EC 1.1.1.100). Catalysed by 3-oxoacyl-[acyl-carrier protein] reductase: SAMIE_1004370, SAMIE_1004500, SAMIE_1017100, SAMIE_1018970, SAMIE_1031520.
23. (3R)-3-Hydroxytetradecanoyl-[acyl-carrier protein] <=> trans-Tetradec-2-enoyl-[acp]. (3R)-3-Hydroxytetradecanoyl-[acyl-carrier protein] <=> trans-Tetradec-2-enoyl-[acp] + H2O (R04568, EC 4.2.1.59). Catalysed by 3-hydroxyacyl-[acyl-carrier-protein] dehydratase: SAMIE_1009610.
24. trans-Tetradec-2-enoyl-[acp] <=> Tetradecanoyl-[acp]. Tetradecanoyl-[acp] + NAD+ <=> trans-Tetradec-2-enoyl-[acp] + NADH + H+ (R04966, EC 1.3.1.9). Catalysed by enoyl-[acyl-carrier protein] reductase I: SAMIE_1001360, SAMIE_1035790, SAMIE_3001030; enoyl-[acyl-carrier protein] reductase II: SAMIE_1022010. Alternatively: Tetradecanoyl-[acp] + NADP+ <=> trans-Tetradec-2-enoyl-[acp] + NADPH + H+ (R04967, EC 1.3.1.10). Catalysed by enoyl-[acyl-carrier protein] reductase I: SAMIE_1001360, SAMIE_1035790, SAMIE_3001030.
25. Tetradecanoyl-[acp] + Malonyl-[acyl-carrier protein] <=> 3-Oxohexadecanoyl-[acp]. Tetradecanoyl-[acp] + Malonyl-[acyl-carrier protein] <=> 3-Oxohexadecanoyl-[acp] + CO2 + Acyl-carrier protein (R04968, EC 2.3.1.179). Catalysed by 3-oxoacyl-[acyl-carrier-protein] synthase II: SAMIE_1004390.
26. 3-Oxohexadecanoyl-[acp] <=> (3R)-3-Hydroxypalmitoyl-[acyl-carrier protein]. (3R)-3-Hydroxypalmitoyl-[acyl-carrier protein] + NADP+ <=> 3-Oxohexadecanoyl-[acp] + NADPH + H+ (R04543, EC 1.1.1.100). Catalysed by 3-oxoacyl-[acyl-carrier protein] reductase: SAMIE_1004370, SAMIE_1004500, SAMIE_1017100, SAMIE_1018970, SAMIE_1031520.
27. (3R)-3-Hydroxypalmitoyl-[acyl-carrier protein] <=> trans-Hexadec-2-enoyl-[acp]. (3R)-3-Hydroxypalmitoyl-[acyl-carrier protein] <=> trans-Hexadec-2-enoyl-[acp] + H2O (R04544, EC 4.2.1.59). Catalysed by 3-hydroxyacyl-[acyl-carrier-protein] dehydratase: SAMIE_1009610.
28. trans-Hexadec-2-enoyl-[acp] <=> Hexadecanoyl-[acp]. Hexadecanoyl-[acp] + NAD+ <=> trans-Hexadec-2-enoyl-[acp] + NADH + H+ (R04969, EC 1.3.1.9). Catalysed by enoyl-[acyl-carrier protein] reductase I: SAMIE_1001360, SAMIE_1035790, SAMIE_3001030; enoyl-[acyl-carrier protein] reductase II: SAMIE_1022010. Alternatively: Hexadecanoyl-[acp] + NADP+ <=> trans-Hexadec-2-enoyl-[acp] + NADPH + H+ (R04970, EC 1.3.1.10). Catalysed by enoyl-[acyl-carrier protein] reductase I: SAMIE_1001360, SAMIE_1035790, SAMIE_3001030.

Reaction sequence 2
1. Palmitoyl-CoA <=> trans-Hexadec-2-enoyl-CoA. Palmitoyl-CoA + FAD <=> trans-Hexadec-2-enoyl-CoA + FADH2 (R01279, EC 1.3.8.7). Catalysed by acyl-CoA dehydrogenase: SAMIE_1015970, SAMIE_1019060, SAMIE_1032470, SAMIE_4000120.
2. trans-Hexadec-2-enoyl-CoA <=> (S)-3-Hydroxyhexadecanoyl-CoA. (S)-3-Hydroxyhexadecanoyl-CoA <=> trans-Hexadec-2-enoyl-CoA + H2O (R04738, EC 4.2.1.17). Catalysed by enoyl-CoA hydratase: SAMIE_1029570; 3-hydroxyacyl-CoA dehydrogenase / enoyl-CoA hydratase / 3-hydroxybutyryl-CoA epimerase: SAMIE_1006320.
3. (S)-3-Hydroxyhexadecanoyl-CoA <=> 3-Oxopalmitoyl-CoA. (S)-3-Hydroxyhexadecanoyl-CoA + NAD+ <=> 3-Oxopalmitoyl-CoA + NADH + H+ (R04737, EC 1.1.1.35). Catalysed by 3-hydroxyacyl-CoA dehydrogenase / enoyl-CoA hydratase / 3-hydroxybutyryl-CoA epimerase: SAMIE_1006320; 3-hydroxyacyl-CoA dehydrogenase: SAMIE_1015920.
4. 3-Oxopalmitoyl-CoA <=> Tetradecanoyl-CoA + Acetyl-CoA. Tetradecanoyl-CoA + Acetyl-CoA <=> CoA + 3-Oxopalmitoyl-CoA (R03991, EC 2.3.1.16). Catalysed by acetyl-CoA acyltransferase: SAMIE_1015900.
5. Tetradecanoyl-CoA <=> trans-Tetradec-2-enoyl-CoA. Tetradecanoyl-CoA + FAD <=> trans-Tetradec-2-enoyl-CoA + FADH2 (R03990, EC 1.3.8.7). Catalysed by acyl-CoA dehydrogenase: SAMIE_1015970, SAMIE_1019060, SAMIE_1032470, SAMIE_4000120.
6. trans-Tetradec-2-enoyl-CoA <=> (S)-3-Hydroxytetradecanoyl-CoA. (S)-3-Hydroxytetradecanoyl-CoA <=> trans-Tetradec-2-enoyl-CoA + H2O (R04740, EC 4.2.1.17). Catalysed by enoyl-CoA hydratase: SAMIE_1029570; 3-hydroxyacyl-CoA dehydrogenase / enoyl-CoA hydratase / 3-hydroxybutyryl-CoA epimerase: SAMIE_1006320.
7. (S)-3-Hydroxytetradecanoyl-CoA <=> 3-Oxotetradecanoyl-CoA. (S)-3-Hydroxytetradecanoyl-CoA + NAD+ <=> 3-Oxotetradecanoyl-CoA + NADH (R04739, EC 1.1.1.35). Catalysed by 3-hydroxyacyl-CoA dehydrogenase / enoyl-CoA hydratase / 3-hydroxybutyryl-CoA epimerase: SAMIE_1006320; 3-hydroxyacyl-CoA dehydrogenase: SAMIE_1015920.
8. 3-Oxotetradecanoyl-CoA <=> Lauroyl-CoA + Acetyl-CoA. Lauroyl-CoA + Acetyl-CoA <=> CoA + 3-Oxotetradecanoyl-CoA (R03858, EC 2.3.1.16). Catalysed by acetyl-CoA acyltransferase: SAMIE_1015900.
9. Lauroyl-CoA <=> 2-trans-Dodecenoyl-CoA. Lauroyl-CoA + FAD <=> 2-trans-Dodecenoyl-CoA + FADH2 (R03857, EC 1.3.8.7). Catalysed by acyl-CoA dehydrogenase: SAMIE_1015970, SAMIE_1019060, SAMIE_1032470, SAMIE_4000120.
10. 2-trans-Dodecenoyl-CoA <=> (S)-3-Hydroxydodecanoyl-CoA. (S)-3-Hydroxydodecanoyl-CoA <=> 2-trans-Dodecenoyl-CoA + H2O (R04170, EC 4.2.1.17). Catalysed by enoyl-CoA hydratase: SAMIE_1029570; 3-hydroxyacyl-CoA dehydrogenase / enoyl-CoA hydratase / 3-hydroxybutyryl-CoA epimerase: SAMIE_1006320.
11. (S)-3-Hydroxydodecanoyl-CoA <=> 3-Oxododecanoyl-CoA. (S)-3-Hydroxydodecanoyl-CoA + NAD+ <=> 3-Oxododecanoyl-CoA + NADH + H+ (R04741, EC 1.1.1.35). Catalysed by 3-hydroxyacyl-CoA dehydrogenase / enoyl-CoA hydratase / 3-hydroxybutyryl-CoA epimerase: SAMIE_1006320; 3-hydroxyacyl-CoA dehydrogenase: SAMIE_1015920.
12. 3-Oxododecanoyl-CoA <=> Decanoyl-CoA + Acetyl-CoA. Decanoyl-CoA + Acetyl-CoA <=> CoA + 3-Oxododecanoyl-CoA (R04742, EC 2.3.1.16). Catalysed by acetyl-CoA acyltransferase: SAMIE_1015900.
13. Decanoyl-CoA <=> trans-Dec-2-enoyl-CoA. Decanoyl-CoA + FAD <=> trans-Dec-2-enoyl-CoA + FADH2 (R04754, EC 1.3.8.7). Catalysed by acyl-CoA dehydrogenase: SAMIE_1015970, SAMIE_1019060, SAMIE_1032470, SAMIE_4000120.
14. trans-Dec-2-enoyl-CoA <=> (S)-Hydroxydecanoyl-CoA. (S)-Hydroxydecanoyl-CoA <=> trans-Dec-2-enoyl-CoA + H2O (R04744, EC 4.2.1.17). Catalysed by enoyl-CoA hydratase: SAMIE_1029570; 3-hydroxyacyl-CoA dehydrogenase / enoyl-CoA hydratase / 3-hydroxybutyryl-CoA epimerase: SAMIE_1006320.
15. (S)-Hydroxydecanoyl-CoA <=> 3-Oxodecanoyl-CoA. (S)-Hydroxydecanoyl-CoA + NAD+ <=> 3-Oxodecanoyl-CoA + NADH + H+ (R04743, EC 1.1.1.35). Catalysed by 3-hydroxyacyl-CoA dehydrogenase: SAMIE_1015920.
16. 3-Oxodecanoyl-CoA <=> Octanoyl-CoA + Acetyl-CoA. Octanoyl-CoA + Acetyl-CoA <=> CoA + 3-Oxodecanoyl-CoA (R03778, EC 2.3.1.16). Catalysed by acetyl-CoA acyltransferase: SAMIE_1015900.
17. Octanoyl-CoA <=> trans-Oct-2-enoyl-CoA. Octanoyl-CoA + FAD <=> trans-Oct-2-enoyl-CoA + FADH2 (R03777, EC 1.3.8.7). Catalysed by acyl-CoA dehydrogenase: SAMIE_1015970, SAMIE_1019060, SAMIE_1032470, SAMIE_4000120.
18. trans-Oct-2-enoyl-CoA <=> (S)-3-Hydroxyoctanoyl-CoA. (S)-3-Hydroxyoctanoyl-CoA <=> trans-Oct-2-enoyl-CoA + H2O (R04746, EC 4.2.1.17). Catalysed by enoyl-CoA hydratase: SAMIE_1029570; 3-hydroxyacyl-CoA dehydrogenase / enoyl-CoA hydratase / 3-hydroxybutyryl-CoA epimerase: SAMIE_1006320.
19. (S)-3-Hydroxyoctanoyl-CoA <=> 3-Oxooctanoyl-CoA. (S)-3-Hydroxyoctanoyl-CoA + NAD+ <=> 3-Oxooctanoyl-CoA + NADH + H+ (R04745, EC 1.1.1.35). Catalysed by 3-hydroxyacyl-CoA dehydrogenase / enoyl-CoA hydratase / 3-hydroxybutyryl-CoA epimerase: SAMIE_1006320; 3-hydroxyacyl-CoA dehydrogenase: SAMIE_1015920.
20. 3-Oxooctanoyl-CoA <=> Hexanoyl-CoA + Acetyl-CoA. Hexanoyl-CoA + Acetyl-CoA <=> CoA + 3-Oxooctanoyl-CoA (R04747, EC 2.3.1.16). Catalysed by acetyl-CoA acyltransferase: SAMIE_1015900.
21. Hexanoyl-CoA <=> trans-Hex-2-enoyl-CoA. Hexanoyl-CoA + FAD <=> trans-Hex-2-enoyl-CoA + FADH2 (R04751, EC 1.3.8.1, 1.3.8.7). Catalysed by butyryl-CoA dehydrogenase: SAMIE_1033840, SAMIE_2000960; acyl-CoA dehydrogenase: SAMIE_1015970, SAMIE_1019060, SAMIE_1032470, SAMIE_4000120.
22. trans-Hex-2-enoyl-CoA <=> (S)-Hydroxyhexanoyl-CoA. (S)-Hydroxyhexanoyl-CoA <=> trans-Hex-2-enoyl-CoA + H2O (R04749, EC 4.2.1.17). Catalysed by enoyl-CoA hydratase: SAMIE_1029570; 3-hydroxyacyl-CoA dehydrogenase / enoyl-CoA hydratase / 3-hydroxybutyryl-CoA epimerase: SAMIE_1006320.
23. (S)-Hydroxyhexanoyl-CoA <=> 3-Oxohexanoyl-CoA. (S)-Hydroxyhexanoyl-CoA + NAD+ <=> 3-Oxohexanoyl-CoA + NADH + H+ (R04748, EC 1.1.1.35). Catalysed by 3-hydroxyacyl-CoA dehydrogenase / enoyl-CoA hydratase / 3-hydroxybutyryl-CoA epimerase: SAMIE_1006320; 3-hydroxyacyl-CoA dehydrogenase: SAMIE_1015920.
24. 3-Oxohexanoyl-CoA <=> Butanoyl-CoA + Acetyl-CoA. Acetyl-CoA + Butanoyl-CoA <=> CoA + 3-Oxohexanoyl-CoA (R01177, EC 2.3.1.16, 2.3.1.9). Catalysed by acetyl-CoA C-acetyltransferase: SAMIE_1001410, SAMIE_1005140, SAMIE_1006330, SAMIE_1011330, SAMIE_1012700, SAMIE_1015900, SAMIE_1026860, SAMIE_1029670, SAMIE_1029860.
25. Butanoyl-CoA <=> Crotonoyl-CoA. Butanoyl-CoA + FAD <=> FADH2 + Crotonoyl-CoA (R01175, EC 1.3.8.1, 1.3.8.7). Catalysed by butyryl-CoA dehydrogenase: SAMIE_1033840, SAMIE_2000960; acyl-CoA dehydrogenase: SAMIE_1015970, SAMIE_1019060, SAMIE_1032470, SAMIE_4000120.
26. Crotonoyl-CoA <=> (S)-3-Hydroxybutanoyl-CoA. (S)-3-Hydroxybutanoyl-CoA <=> Crotonoyl-CoA + H2O (R03026, EC 4.2.1.17). Catalysed by enoyl-CoA hydratase: SAMIE_1029570; 3-hydroxyacyl-CoA dehydrogenase / enoyl-CoA hydratase / 3-hydroxybutyryl-CoA epimerase: SAMIE_1006320.
27. (S)-3-Hydroxybutanoyl-CoA <=> Acetoacetyl-CoA. (S)-3-Hydroxybutanoyl-CoA + NAD+ <=> Acetoacetyl-CoA + NADH + H+ (R01975, EC 1.1.1.35). Catalysed by 3-hydroxyacyl-CoA dehydrogenase / enoyl-CoA hydratase / 3-hydroxybutyryl-CoA epimerase: SAMIE_1006320; 3-hydroxyacyl-CoA dehydrogenase: SAMIE_1015920.
28. Acetoacetyl-CoA <=> Acetyl-CoA. 2 Acetyl-CoA <=> CoA + Acetoacetyl-CoA (R00238, EC 2.3.1.16, 2.3.1.9). Catalysed by acetyl-CoA C-acetyltransferase: SAMIE_1001410, SAMIE_1005140, SAMIE_1006330, SAMIE_1011330, SAMIE_1012700, SAMIE_1015900, SAMIE_1026860, SAMIE_1029670, SAMIE_1029860.

Reaction sequence 3 (genes listed for only part of it)
1. GTP <=> Formamidopyrimidine nucleoside triphosphate. GTP + H2O <=> Formamidopyrimidine nucleoside triphosphate (R00428, EC 3.5.4.16). Catalysed by GTP cyclohydrolase IA: SAMIE_1006360.
2. Formamidopyrimidine nucleoside triphosphate <=> 2,5-Diaminopyrimidine nucleoside triphosphate. Formamidopyrimidine nucleoside triphosphate + H2O <=> 2,5-Diaminopyrimidine nucleoside triphosphate + Formate (R05046, EC 3.5.4.16). Catalysed by GTP cyclohydrolase IA: SAMIE_1006360.
3. 2,5-Diaminopyrimidine nucleoside triphosphate <=> 2,5-Diamino-6-(5'-triphosphoryl-3',4'-trihydroxy-2'-oxopentyl)-amino-4-oxopyrimidine (R05048, EC 3.5.4.16). Catalysed by GTP cyclohydrolase IA: SAMIE_1006360.
4. 2,5-Diamino-6-(5'-triphosphoryl-3',4'-trihydroxy-2'-oxopentyl)-amino-4-oxopyrimidine <=> 7,8-Dihydroneopterin 3'-triphosphate. 7,8-Dihydroneopterin 3'-triphosphate + H2O <=> 2,5-Diamino-6-(5'-triphosphoryl-3',4'-trihydroxy-2'-oxopentyl)-amino-4-oxopyrimidine (R04639, EC 3.5.4.16). Catalysed by GTP cyclohydrolase IA: SAMIE_1006360.
5. 7,8-Dihydroneopterin 3'-triphosphate <=> Dihydroneopterin phosphate. Reaction R04638. No gene is listed for this step.
6. Dihydroneopterin phosphate <=> 7,8-Dihydroneopterin. Reaction R04621. No gene is listed for this step.
  Alternative to steps 5-6: 7,8-Dihydroneopterin 3'-triphosphate <=> 7,8-Dihydroneopterin. 7,8-Dihydroneopterin 3'-triphosphate + 3 H2O <=> 7,8-Dihydroneopterin + 3 Orthophosphate (R04620, EC 3.1.3.1). Catalysed by alkaline phosphatase D: SAMIE_1012290.
7. 7,8-Dihydroneopterin <=> 6-(Hydroxymethyl)-7,8-dihydropterin. 7,8-Dihydroneopterin <=> Glycolaldehyde + 6-(Hydroxymethyl)-7,8-dihydropterin (R03504, EC 4.1.2.25). Catalysed by 7,8-dihydroneopterin aldolase/epimerase/oxygenase: SAMIE_1005610, SAMIE_1012510.
8. 6-(Hydroxymethyl)-7,8-dihydropterin <=> 6-Hydroxymethyl-7,8-dihydropterin diphosphate. ATP + 6-(Hydroxymethyl)-7,8-dihydropterin <=> AMP + 6-Hydroxymethyl-7,8-dihydropterin diphosphate (R03503, EC 2.7.6.3). Catalysed by 2-amino-4-hydroxy-6-hydroxymethyldihydropteridine diphosphokinase: SAMIE_1006570.
9. From the product of step 7: 6-(Hydroxymethyl)-7,8-dihydropterin <=> Dihydropteroate. 6-(Hydroxymethyl)-7,8-dihydropterin + 4-Aminobenzoate <=> Dihydropteroate + H2O (R03066, EC 2.5.1.15). Catalysed by dihydropteroate synthase: SAMIE_1019620.
10. From the product of step 8: 6-Hydroxymethyl-7,8-dihydropterin diphosphate <=> Dihydropteroate. 6-Hydroxymethyl-7,8-dihydropterin diphosphate + 4-Aminobenzoate <=> Diphosphate + Dihydropteroate (R03067, EC 2.5.1.15). Catalysed by dihydropteroate synthase: SAMIE_1019620.
11. Dihydropteroate <=> Dihydrofolate. ATP + Dihydropteroate + L-Glutamate <=> ADP + Orthophosphate + Dihydrofolate (R02237, EC 6.3.2.12, 6.3.2.17). Catalysed by dihydrofolate synthase / folylpolyglutamate synthase: SAMIE_1008190.
12. Dihydrofolate <=> Tetrahydrofolate. Tetrahydrofolate + NAD+ <=> Dihydrofolate + NADH + H+ (R00936, EC 1.5.1.3). Catalysed by dihydrofolate reductase: SAMIE_1005700. Alternatively: Tetrahydrofolate + NADP+ <=> Dihydrofolate + NADPH + H+ (R00939, EC 1.5.1.3). Catalysed by dihydrofolate reductase: SAMIE_1005700.

Reaction sequence 4
1. Acetyl-CoA + Oxaloacetate <=> Citrate. Citrate + CoA <=> Acetyl-CoA + H2O + Oxaloacetate (R00351, EC 2.3.3.1). Catalysed by citrate synthase: SAMIE_1013360, SAMIE_1033830.
2. Citrate <=> Isocitrate. Citrate <=> cis-Aconitate + H2O (R01325, EC 4.2.1.3). Catalysed by aconitate hydratase A / 2-methylisocitrate dehydratase: SAMIE_1003690. Then: Isocitrate <=> cis-Aconitate + H2O (R01900, EC 4.2.1.3). Catalysed by aconitate hydratase A / 2-methylisocitrate dehydratase: SAMIE_1003690. Alternatively: Citrate <=> Isocitrate (R01324, EC 4.2.1.3). Catalysed by aconitate hydratase A / 2-methylisocitrate dehydratase: SAMIE_1003690.
3. Isocitrate <=> 2-Oxoglutarate. Isocitrate + NADP+ <=> Oxalosuccinate + NADPH + H+ (R01899, EC 1.1.1.42). Catalysed by isocitrate dehydrogenase: SAMIE_1009480. Then: Oxalosuccinate <=> 2-Oxoglutarate + CO2 (R00268, EC 1.1.1.42). Catalysed by isocitrate dehydrogenase: SAMIE_1009480. Alternatively: Isocitrate + NADP+ <=> 2-Oxoglutarate + CO2 + NADPH + H+ (R00267, EC 1.1.1.42). Catalysed by isocitrate dehydrogenase: SAMIE_1009480.
4. 2-Oxoglutarate + Enzyme N6-(lipoyl)lysine => [Dihydrolipoyllysine-residue succinyltransferase] S-succinyldihydrolipoyllysine. 2-Oxoglutarate + Thiamin diphosphate <=> 3-Carboxy-1-hydroxypropyl-ThPP + CO2 (R00621, EC 1.2.4.2). Catalysed by 2-oxoglutarate dehydrogenase E1 component: SAMIE_1003600. Then: 3-Carboxy-1-hydroxypropyl-ThPP + Enzyme N6-(lipoyl)lysine <=> [Dihydrolipoyllysine-residue succinyltransferase] S-succinyldihydrolipoyllysine + Thiamin diphosphate (R03316, EC 1.2.4.2). Catalysed by 2-oxoglutarate dehydrogenase E1 component: SAMIE_1003600. Alternatively: 2-Oxoglutarate + Enzyme N6-(lipoyl)lysine <=> [Dihydrolipoyllysine-residue succinyltransferase] S-succinyldihydrolipoyllysine + CO2 (R01700, EC 1.2.4.2). Catalysed by 2-oxoglutarate dehydrogenase E1 component: SAMIE_1003600.
5. [Dihydrolipoyllysine-residue succinyltransferase] S-succinyldihydrolipoyllysine => Succinyl-CoA + Enzyme N6-(dihydrolipoyl)lysine. Succinyl-CoA + Enzyme N6-(dihydrolipoyl)lysine <=> CoA + [Dihydrolipoyllysine-residue succinyltransferase] S-succinyldihydrolipoyllysine (R02570, EC 2.3.1.61). Catalysed by 2-oxoglutarate dehydrogenase E2 component (dihydrolipoamide succinyltransferase): SAMIE_1003610.
6. Enzyme N6-(dihydrolipoyl)lysine <=> Enzyme N6-(lipoyl)lysine. Enzyme N6-(dihydrolipoyl)lysine + NAD+ <=> Enzyme N6-(lipoyl)lysine + NADH + H+ (R07618, EC 1.8.1.4). Catalysed by dihydrolipoyl dehydrogenase: SAMIE_1003620, SAMIE_1005070, SAMIE_1007900.
7. Succinyl-CoA <=> Succinate. ATP + Succinate + CoA <=> ADP + Orthophosphate + Succinyl-CoA (R00405, EC 6.2.1.5). Catalysed by succinyl-CoA synthetase alpha subunit: SAMIE_1003590; succinyl-CoA synthetase beta subunit: SAMIE_1016450.
8. Succinate <=> Fumarate. Quinone + Succinate <=> Hydroquinone + Fumarate (R02164, EC 1.3.5.1). Catalysed by succinate dehydrogenase flavoprotein subunit: SAMIE_1020820; succinate dehydrogenase iron-sulfur subunit: SAMIE_1003540; succinate dehydrogenase cytochrome b subunit: SAMIE_1020840; succinate dehydrogenase membrane anchor subunit: SAMIE_1020830.
9. Fumarate <=> (S)-Malate. (S)-Malate <=> Fumarate + H2O (R01082, EC 4.2.1.2). Catalysed by fumarate hydratase, class I: SAMIE_1027540; fumarate hydratase, class II: SAMIE_1024760.
10. (S)-Malate <=> Oxaloacetate. (S)-Malate + NAD+ <=> Oxaloacetate + NADH + H+ (R00342, EC 1.1.1.37). Catalysed by malate dehydrogenase: SAMIE_1003580.

Reaction sequence 5
1. Pyruvate <=> (S)-2-Acetolactate. (S)-2-Acetolactate + CO2 <=> 2 Pyruvate (R00226, EC 2.2.1.6). Catalysed by acetolactate synthase I/II/III large subunit: SAMIE_1014640; acetolactate synthase I/III small subunit: SAMIE_1014660.
2. (S)-2-Acetolactate <=> 3-Hydroxy-3-methyl-2-oxobutanoic acid (R05071, EC 1.1.1.86). Catalysed by ketol-acid reductoisomerase: SAMIE_1014670.
3. 3-Hydroxy-3-methyl-2-oxobutanoic acid => (R)-2,3-Dihydroxy-3-methylbutanoate. (R)-2,3-Dihydroxy-3-methylbutanoate + NADP+ <=> 3-Hydroxy-3-methyl-2-oxobutanoic acid + NADPH + H+ (R04440, EC 1.1.1.86). Catalysed by ketol-acid reductoisomerase: SAMIE_1014670.
  Alternative to steps 2-3: (S)-2-Acetolactate => (R)-2,3-Dihydroxy-3-methylbutanoate. (R)-2,3-Dihydroxy-3-methylbutanoate + NADP+ <=> (S)-2-Acetolactate + NADPH + H+ (R04439, EC 1.1.1.86). Catalysed by ketol-acid reductoisomerase: SAMIE_1014670.
4. (R)-2,3-Dihydroxy-3-methylbutanoate <=> 3-Methyl-2-oxobutanoic acid. (R)-2,3-Dihydroxy-3-methylbutanoate <=> 3-Methyl-2-oxobutanoic acid + H2O (R04441, EC 4.2.1.9). Catalysed by dihydroxy-acid dehydratase: SAMIE_1016590.
5. 3-Methyl-2-oxobutanoic acid <=> L-Valine. L-Valine + 2-Oxoglutarate <=> 3-Methyl-2-oxobutanoic acid + L-Glutamate (R01214, EC 2.6.1.42). Catalysed by branched-chain amino acid aminotransferase: SAMIE_1025950.
6. New starting compound: 2-Oxobutanoate <=> (S)-2-Aceto-2-hydroxybutanoate. Pyruvate + 2-Oxobutanoate <=> (S)-2-Aceto-2-hydroxybutanoate + CO2 (R08648, EC 2.2.1.6). Catalysed by acetolactate synthase I/II/III large subunit: SAMIE_1014640; acetolactate synthase I/III small subunit: SAMIE_1014660.
7. (S)-2-Aceto-2-hydroxybutanoate <=> (R)-3-Hydroxy-3-methyl-2-oxopentanoate (R05069, EC 1.1.1.86). Catalysed by ketol-acid reductoisomerase: SAMIE_1014670.
8. (R)-3-Hydroxy-3-methyl-2-oxopentanoate => (R)-2,3-Dihydroxy-3-methylpentanoate. (R)-2,3-Dihydroxy-3-methylpentanoate + NADP+ <=> (R)-3-Hydroxy-3-methyl-2-oxopentanoate + NADPH + H+ (R05068, EC 1.1.1.86). Catalysed by ketol-acid reductoisomerase: SAMIE_1014670.
9. (R)-2,3-Dihydroxy-3-methylpentanoate <=> (S)-3-Methyl-2-oxopentanoic acid. (R)-2,3-Dihydroxy-3-methylpentanoate <=> (S)-3-Methyl-2-oxopentanoic acid + H2O (R05070, EC 4.2.1.9). Catalysed by dihydroxy-acid dehydratase: SAMIE_1016590.
10. (S)-3-Methyl-2-oxopentanoic acid <=> L-Isoleucine. L-Isoleucine + 2-Oxoglutarate <=> (S)-3-Methyl-2-oxopentanoic acid + L-Glutamate (R02199, EC 2.6.1.42). Catalysed by branched-chain amino acid aminotransferase: SAMIE_1025950.

Reaction sequence 6
1. 5-Phospho-alpha-D-ribose 1-diphosphate <=> 1-(5-Phospho-D-ribosyl)-ATP. 1-(5-Phospho-D-ribosyl)-ATP + Diphosphate <=> ATP + 5-Phospho-alpha-D-ribose 1-diphosphate (R01071, EC 2.4.2.17). Catalysed by ATP phosphoribosyltransferase: SAMIE_1027720; ATP phosphoribosyltransferase regulatory subunit: SAMIE_1035700.
2. 1-(5-Phospho-D-ribosyl)-ATP <=> Phosphoribosyl-AMP. 1-(5-Phospho-D-ribosyl)-ATP + H2O <=> Phosphoribosyl-AMP + Diphosphate (R04035, EC 3.6.1.31). Catalysed by phosphoribosyl-ATP pyrophosphohydrolase: SAMIE_1025300.
3. Phosphoribosyl-AMP <=> 5-(5-Phospho-D-ribosylaminoformimino)-1-(5-phosphoribosyl)-imidazole-4-carboxamide. Phosphoribosyl-AMP + H2O <=> 5-(5-Phospho-D-ribosylaminoformimino)-1-(5-phosphoribosyl)-imidazole-4-carboxamide (R04037, EC 3.5.4.19). Catalysed by phosphoribosyl-AMP cyclohydrolase: SAMIE_1013800.
4. 5-(5-Phospho-D-ribosylaminoformimino)-1-(5-phosphoribosyl)-imidazole-4-carboxamide <=> N-(5'-Phospho-D-1'-ribulosylformimino)-5-amino-1-(5''-phospho-D-ribosyl)-4-imidazolecarboxamide (R04640, EC 5.3.1.16). Catalysed by phosphoribosylformimino-5-aminoimidazole carboxamide ribotide isomerase: SAMIE_1025320.
5. N-(5'-Phospho-D-1'-ribulosylformimino)-5-amino-1-(5''-phospho-D-ribosyl)-4-imidazolecarboxamide <=> D-erythro-1-(Imidazol-4-yl)glycerol 3-phosphate. N-(5'-Phospho-D-1'-ribulosylformimino)-5-amino-1-(5''-phospho-D-ribosyl)-4-imidazolecarboxamide + L-Glutamine <=> D-erythro-1-(Imidazol-4-yl)glycerol 3-phosphate + 1-(5'-Phosphoribosyl)-5-amino-4-imidazolecarboxamide + L-Glutamate (R04558, EC 4.3.2.10). Catalysed by imidazole glycerol-phosphate synthase subunit HisF: SAMIE_1025310; imidazole glycerol-phosphate synthase subunit HisH: SAMIE_1025330.
6. D-erythro-1-(Imidazol-4-yl)glycerol 3-phosphate <=> 3-(Imidazol-4-yl)-2-oxopropyl phosphate. D-erythro-1-(Imidazol-4-yl)glycerol 3-phosphate <=> 3-(Imidazol-4-yl)-2-oxopropyl phosphate + H2O (R03457, EC 4.2.1.19). Catalysed by imidazoleglycerol-phosphate dehydratase: SAMIE_1025340.
7. 3-(Imidazol-4-yl)-2-oxopropyl phosphate <=> L-Histidinol phosphate. L-Histidinol phosphate + 2-Oxoglutarate <=> 3-(Imidazol-4-yl)-2-oxopropyl phosphate + L-Glutamate (R03243, EC 2.6.1.9). Catalysed by histidinol-phosphate aminotransferase: SAMIE_1021910, SAMIE_1021920, SAMIE_1033040.
8. L-Histidinol phosphate <=> L-Histidinol. L-Histidinol phosphate + H2O <=> L-Histidinol + Orthophosphate (R03013, EC 3.1.3.15). Catalysed by histidinol-phosphatase: SAMIE_1008860, SAMIE_1028210.
9. L-Histidinol <=> L-Histidinal. L-Histidinol + NAD+ <=> L-Histidinal + NADH + H+ (R03012, EC 1.1.1.23). Catalysed by histidinol dehydrogenase: SAMIE_1027710.
10. L-Histidinal <=> L-Histidine. L-Histidinal + H2O + NAD+ <=> L-Histidine + NADH + H+ (R01163, EC 1.1.1.23). Catalysed by histidinol dehydrogenase: SAMIE_1027710.

Name of this pathway: Metabolic pathways - Sphingobium amiense
KEGG pathway sami01100
Class: Pathway map
